Pterin biosynthesis in Salinibacter ruber DSM 13855
Subsystem of Salinibacter_ruber_DSM_13855_SEED_model (yw595/SEED), a genome-scale metabolic model of Salinibacter ruber DSM 13855. It holds 9 reactions and 5 genes.

reaction | equation | compartment | EC | gene rule | PMID
rxn01324: Tetrahydrobiopterin:NADP+ oxidoreductase | NADP + Tetrahydrobiopterin <-> NADPH + H+ + 6-Lactoyl-5,6,7,8-tetrahydropterin | cytosol | 1.1.1.153 | peg.2641 | -
rxn02985: 6-Lactoyl-5,6,7,8-tetrahydropterin:NADP+ 2'-oxidoreductase | NADP + 6-Lactoyl-5,6,7,8-tetrahydropterin <-> NADPH + H+ + 6-Pyruvoyltetrahydropterin | cytosol | 1.1.1.153 | peg.2641 | -
rxn02986: 2-Amino-4-hydroxy-6-(erythro-1,2,3-trihydroxypropyl) | 7,8-Dihydroneopterin 3'-triphosphate <-> H+ + Triphosphate + 6-Pyruvoyltetrahydropterin | cytosol | 4.2.3.12 | peg.2639 | -
rxn00302: GTP 7,8-8,9-dihydrolase | H2O + GTP -> Formamidopyrimidine nucleoside triphosphate | cytosol | 3.5.4.16 | peg.2640 | -
rxn03419: Formamidopyrimidine nucleoside triphosphate 7,8-8,9-dihydrolase | H2O + Formamidopyrimidine nucleoside triphosphate <-> Formate + H+ + 2,5-Diaminopyrimidine nucleoside triphosphate | cytosol | 3.5.4.16 | peg.2640 | -
rxn03421: GTP 7,8-8,9-dihydrolase | 2,5-Diaminopyrimidine nucleoside triphosphate <-> 2,5-Diamino-6-(5'-triphosphoryl-3',4'-trihydroxy-2'-oxopentyl)- amino-4-oxopyrimidine | cytosol | 3.5.4.16 | peg.2640 | -
rxn03174: 2-Amino-4-hydroxy-6-(erythro-1,2,3-trihydroxypropyl) | 2,5-Diamino-6-(5'-triphosphoryl-3',4'-trihydroxy-2'-oxopentyl)- amino-4-oxopyrimidine -> H2O + 7,8-Dihydroneopterin 3'-triphosphate | cytosol | 3.5.4.16 | peg.2640 | -
rxn04989: L-phenylalanine,tetrahydrobiopterin:oxygen | O2 + L-Phenylalanine + Tetrahydrobiopterin -> L-Tyrosine + 4a-Hydroxytetrahydrobiopterin | cytosol | 1.14.16.1 | peg.1955 | -
rxn03236: 4a-hydroxytetrahydrobiopterin hydro-lyase | 4a-Hydroxytetrahydrobiopterin <-> H2O + Dihydrobiopterin | cytosol | 4.2.1.96 | peg.1365 | -

Genes: peg.2639, peg.2640, peg.2641, peg.1955, peg.1365